One subsystem of AGORA2 Enterococcus faecalis T16, a genome-scale metabolic model of Enterococcus faecalis T16, version 2.01: 5 reactions and 7 genes.

reaction | equation | compartment | EC | gene rule | PMID
3-Hydroxy-L-Tyrosine Carboxy-Lyase | L-dopa + H+ -> CO2 + Dopamine | cytosol | 4.1.1.28 | 1158662.3.594.peg | -
prephenate dehydrogenase | NAD+ + Prephenate -> 3-(4-hydroxyphenyl)pyruvate + CO2 + NADH | cytosol | 1.3.1.12 | 1158662.3.1446_15.peg | -
Tyrosine Transaminase | 2-Oxoglutarate + L-tyrosine <-> 3-(4-hydroxyphenyl)pyruvate + L-glutamate | cytosol | 2.6.1.1, 2.6.1.5, 2.6.1.57, 2.6.1.9 | 1158662.3.152_21.peg or 1158662.3.1585_18.peg or 1158662.3.2042_21.peg or 1158662.3.844_21.peg | -
PrephenateNADP+ oxidoreductase(decarboxylating) | NADP+ + Prephenate -> 3-(4-hydroxyphenyl)pyruvate + CO2 + NADPH | cytosol | 1.3.1.13 | UMG_RS10685 | -
L-Tyrosine Carboxy-Lyase | H+ + L-tyrosine -> CO2 + Tyramine | cytosol | 4.1.1.25, 4.1.1.28 | 1158662.3.594.peg | -

Subsystem: Tyrosine metabolism